Cholesterol metabolism in Klebsiella pneumoniae subsp pneumoniae KPNIH23
Subsystem of AGORA2 Klebsiella pneumoniae subsp pneumoniae KPNIH23, a genome-scale metabolic model of Klebsiella pneumoniae subsp pneumoniae KPNIH23, version 2.01. It holds 6 reactions and 10 genes.
Reactions are grouped by the subsystem they have in other AGORA2 strains.

- Dimethylallyl diphosphate + Isopentenyl diphosphate → Geranyl diphosphate + Diphosphate in the cytoplasm. Dimethylallyltranstransferase (EC 2.5.1.1), encoded by unknown gene and (WP_004151341.1 or KPNIH23_RS23705) and (KPNIH23_RS23275 or WP_002918380.1) and unknown gene. Rhea 22411; KEGG R01658; MetaNetX MNXR97512.
- Geranyl diphosphate + Isopentenyl diphosphate → Farnesyl diphosphate + Diphosphate in the cytoplasm. Geranyltranstransferase (EC 2.5.1.10), encoded by (unknown gene and (KPNIH23_RS23275 or WP_002918380.1) and (KPNIH23_RS23705 or WP_004151341.1) and unknown gene) or WP_004151341.1 or KPNIH23_RS23705. Rhea 19364; KEGG R02003; MetaNetX MNXR99634.
- Farnesyl diphosphate + Isopentenyl diphosphate → 2-trans,6-trans,10-trans-geranylgeranyl diphosphate(3-) + Diphosphate in the cytoplasm. Farnesyltranstransferase (EC 2.5.1.29), encoded by KPNIH23_RS23275 or WP_002918380.1. MetaNetX MNXR55435.
- Farnesyl diphosphate + Isopentenyl diphosphate → Diphosphate + trans,trans,cis-Geranylgeranyl diphosphate in the cytoplasm. Farnesyltranstransferase (Trans, Trans, Cis-Geranylgeranyl Diphosphate-Generating) (EC 2.5.1.-), encoded by KPNIH23_RS04560. MetaNetX MNXR99666.
- proton + Nicotinamide adenine dinucleotide - reduced + O2 + squalene → (S)-2,3-epoxysqualene + Water + Nicotinamide adenine dinucleotide in the cytoplasm. Squalene epoxidase (nad[c]), encoded by WP_002882894.1 or WP_004151785.1 or WP_002907771.1. MetaNetX MNXR4898.
- lanosterol → (S)-2,3-epoxysqualene in the cytoplasm. (S)-2,3-epoxysqualene synthase (EC 5.4.99.7), encoded by KPNIH23_RS04655 or WP_004151233.1. MetaNetX MNXR3256.

Genes: WP_004151341.1, KPNIH23_RS23705, KPNIH23_RS23275, WP_002918380.1, KPNIH23_RS04560, WP_002882894.1, WP_004151785.1, WP_002907771.1, KPNIH23_RS04655, WP_004151233.1